One subsystem of ecModel_batch (SysBioChalmers/EnzymeConstrained_humanModels), a genome-scale metabolic model of Homo sapiens: 5 reactions and 13 genes.
The model file names no subsystems; reactions are grouped by the subsystem or pathway that their identifiers have in BiGG, VMH, KEGG or MetaCyc, so a group may be only a fragment of its pathway.

1. (No1)
   ATP [cytosol] + riboflavin [cytosol] + 0.00277778 prot_Q969G6 [extracellular] → ADP [cytosol] + FMN [cytosol]
   Genes: RFK

2. (arm)
   FMN + H2O → pmet_HMR_6507  (cytosol)
   Genes: ACP3 or ACP5 or ACP4 or ACP1 or PXYLP1 or ACP6 or ACP7

3. (arm)
   ATP + FMN → pmet_HMR_6508  (cytosol)
   Genes: FLAD1 or LENEP

4. (arm)
   FAD + H2O → pmet_HMR_6509  (cytosol)
   Genes: ENPP3 or ENPP1

5. (No1)
   FAD [cytosol] + H+ [cytosol] + NADPH [cytosol] + 0.000925926 prot_P30043 [extracellular] → FADH2 [cytosol] + NADP+ [cytosol]
   Genes: BLVRB

Subsystem: Riboflavin metabolism